A KEGG organism pathway
Organism: Burkholderia mallei 6 (Prokaryotes > Bacteria > Betaproteobacteria > Burkholderia)
The steps and any description are KEGG's general ones. This genome's genes are matched to them by orthology.

Genes:
  DM78_4106: type III effector protein IpaD/SipD/SspD [K13287]
  DM78_4108: type III secretion target, IpaC/SipC family protein [K13286]
  bipB (DM78_4109): translocator protein BipB [K13285]
  bopE (DM78_4102): guanine nucleotide exchange factor BopE [K13741]

Name of this pathway: Bacterial invasion of epithelial cells - Burkholderia mallei 6
KEGG pathway bmae05100
Class: Human Diseases > Infectious disease: bacterial
